One subsystem of Generated by homology with MetaCyc database (JunGeng/Microbiota-D3), a genome-scale metabolic model of Bacteroides ovatus: 5 reactions and 5 genes.

1. inosine monophosphate cyclohydrolase;IMP cyclohydrolase, EC 3.5.4.10
   IMP + H2O ⇌ 5-formamido-1-(5-phospho-D-ribosyl)-imidazole-4-carboxamide  (system)
   Genes: purH [WP_004299940.1] or Bovatus_RS06015 [WP_004300121.1]
   Rhea 18448; KEGG R01127

2. phosphoribosylaminoimidazolecarboxamide formyltransferase;AICAR transformylase;aminoimidazole carboxamide ribonucleotide formyltransferase, EC 2.1.2.3
   5-amino-1-(5-phospho-D-ribosyl)imidazole-4-carboxamide + FORMYL-THF-GLU-N ⇌ 5-formamido-1-(5-phospho-D-ribosyl)-imidazole-4-carboxamide + H4PteGlun  (system)
   Genes: purH [WP_004299940.1] or Bovatus_RS06015 [WP_004300121.1]
   Rhea 22195; KEGG R04560

3. phosphoribosylaminoimidazole carboxylase, EC 4.1.1.21
   5-amino-1-(5-phospho-D-ribosyl)imidazole-4-carboxylate + 2 H+ ⇌ 5-amino-1-(5-phospho-beta-D-ribosyl)imidazole + CO2  (system)
   Genes: purE [WP_004296231.1]
   Rhea 10794; KEGG R04209

4. phosphoribosylaminoimidazole-succinocarboxamide synthase;phosphoribosylamidoimidazole-succinocarboxamide synthetase, EC 6.3.2.6
   ATP + L-aspartate + 5-amino-1-(5-phospho-D-ribosyl)imidazole-4-carboxylate → ADP + 5'-phosphoribosyl-4-(N-succinocarboxamide)-5-aminoimidazole + H+ + phosphate  (system)
   Genes: Bovatus_RS22040 [WP_004301731.1]
   Rhea 22628; KEGG R04591

5. adenylosuccinate lyase;SAICAR lyase;5'-phosphoribosyl-4-(N-succinocarboxamide)-5-aminoimidazole lyase, EC 4.3.2.2
   5'-phosphoribosyl-4-(N-succinocarboxamide)-5-aminoimidazole ⇌ 5-amino-1-(5-phospho-D-ribosyl)imidazole-4-carboxamide + fumarate  (system)
   Genes: purB [WP_004297189.1]
   Rhea 23923; KEGG R04559

Subsystem: inosine-5'-phosphate biosynthesis II